One subsystem of Path2Models BMID000000141613, a genome-scale metabolic model of Thermoanaerobacter wiegelii Rt8.B1: 1 reaction and 3 genes.
The model assigns no subsystems; reactions are grouped by the KEGG pathway of their KEGG reaction, so a group may be only a fragment of its pathway. Arrows are two-way because the pipeline did not curate directions.

1. ATP:D-glucose 6-phosphotransferase, EC 2.7.1.1, 2.7.1.2
   H(+) + beta-D-glucose 6-phosphate(2-) + ADP <-> ATP + D-glucopyranose  (intracellular)
   Genes: Thewi_0099 or Thewi_1123 or Thewi_1934

Genes: Thewi_0099, Thewi_1123, Thewi_1934

Subsystem: Butirosin and neomycin biosynthesis